R_gnavus (DriesClose/Validation-PaRMMoSaHN): glucosinolate biosynthesis from pentahomomethionine
Organism: an organism or community that the file does not name
7 reactions and 2 genes.

reaction | equation | compartment | EC | gene rule | PMID
L-Cysteine hydrogen-sulfide-lyase (deaminating; pyruvate-forming) | H2O + L-Cysteine -> H+ + Pyruvate + NH3 + H2S | cytosol | 4.4.1.1, 4.2.1.15 | BPNJPA_09045 or BPNJPA_14750 | -
L-Cystine L-Cysteine-lyase (deaminating) | H2O + L-Cystine <-> Pyruvate + NH3 + Thiocysteine | cytosol | 4.4.1.1, 4.2.1.15 | BPNJPA_09045 or BPNJPA_14750 | -
Cystathionine L-homocysteine-lyase (deaminating) | H2O + Cystathionine -> Pyruvate + NH3 + Homocysteine | cytosol | 4.4.1.13, 4.4.1.6, 4.4.1.8 | BPNJPA_09045 | -
Selenocystathionine L-homocysteine-lyase (deaminating) | H2O + Selenocystathionine -> Pyruvate + NH3 + Selenohomocysteine | cytosol | 4.4.1.13, 4.4.1.6, 4.4.1.8 | BPNJPA_09045 | -
S-Alkyl-L-cysteine alkylthiol-lyase (deaminating) | H2O + H+ + S-Alkyl-L-cysteine -> Pyruvate + NH3 + Alkyl thiol | cytosol | 4.4.1.13, 4.4.1.6, 4.4.1.8 | BPNJPA_09045 | -
RS-CH2-CH(NH3+)COO- thiol-lyase (deaminating) | H2O + H+ + S-Aryl-L-cysteine -> Pyruvate + NH3 + RSH | cytosol | 4.4.1.13, 4.4.1.6, 4.4.1.8 | BPNJPA_09045 | -
L-cystathionine L-homocysteine-lyase (deaminating; pyruvate-forming) | H2O + (2R)-2-azaniumyl-4-{[(2R)-2-azaniumyl-2-carboxylatoethyl]sulfanyl}butanoate -> Pyruvate + NH3 + Homocysteine | cytosol | 4.4.1.13, 4.4.1.6, 4.4.1.8 | BPNJPA_09045 | -